Cardiolipin Biosynthesis CL(10:0/16:0/18:2(9Z,11Z)/25:0) (SMP0178194)

Organism: Homo sapiens
Category: Metabolite Pathway / Metabolic

Summary
Cardiolipin (CL) is an important component of the inner mitochondrial membrane where it constitutes about 20% of the total lipid composition. It is essential for the optimal function of numerous enzymes that are involved in mitochondrial energy metabolism (Wikipedia). Cardiolipin biosynthesis occurs mainly in the mitochondria, but there also exists an alternative synthesis route for CDP-diacylglycerol that takes place in the endoplasmic reticulum. This second route may supplement this pathway. All membrane-localized enzymes are coloured dark green in the image. First, dihydroxyacetone phosphate (or glycerone phosphate) from glycolysis is used by the cytosolic enzyme glycerol-3-phosphate dehydrogenase [NAD(+)] to synthesize sn-glycerol 3-phosphate. Second, the mitochondrial outer membrane enzyme glycerol-3-phosphate acyltransferase esterifies an acyl-group to the sn-1 position of sn-glycerol 3-phosphate to form 1-acyl-sn-glycerol 3-phosphate (lysophosphatidic acid or LPA). Third, the enzyme 1-acyl-sn-glycerol-3-phosphate acyltransferase converts LPA into phosphatidic acid (PA or 1,2-diacyl-sn-glycerol 3-phosphate) by esterifying an acyl-group to the sn-2 position of the glycerol backbone. PA is then transferred to the inner mitochondrial membrane to continue cardiolipin synthesis. Fourth, magnesium-dependent phosphatidate cytidylyltransferase catalyzes the conversion of PA into CDP-diacylglycerol. Fifth, CDP-diacylglycerol--glycerol-3-phosphate 3-phosphatidyltransferase synthesizes phosphatidylglycerophosphate (PGP). Sixth, phosphatidylglycerophosphatase and protein-tyrosine phosphatase dephosphorylates PGP to form phosphatidylglycerol (PG). Last, cardiolipin synthase catalyzes the synthesis of cardiolipin by transferring a phosphatidyl group from a second CDP-diacylglycerol to PG. It requires a divalent metal cation cofactor.

References
PMID 16678169, PMID 21173190, PMID 22409430, PMID 18238778, PMID 24549054, PMID 7772607, PMID 14702039, PMID 17974005